# Cardiolipin Biosynthesis CL(i-13:0/i-19:0/a-13:0/i-12:0)[rac] (SMP0473021)

Organism: Homo sapiens
Category: Metabolite Pathway / Metabolic

## Description
Cardiolipin (CL) is an important component of the inner mitochondrial membrane where it constitutes about 20% of the total lipid composition. It is essential for the optimal function of numerous enzymes that are involved in mitochondrial energy metabolism (Wikipedia). Cardiolipin biosynthesis occurs mainly in the mitochondria, but there also exists an alternative synthesis route for CDP-diacylglycerol that takes place in the endoplasmic reticulum. This second route may supplement this pathway. All membrane-localized enzymes are coloured dark green in the image. First, dihydroxyacetone phosphate (or glycerone phosphate) from glycolysis is used by the cytosolic enzyme glycerol-3-phosphate dehydrogenase [NAD(+)] to synthesize sn-glycerol 3-phosphate. Second, the mitochondrial outer membrane enzyme glycerol-3-phosphate acyltransferase esterifies an acyl-group to the sn-1 position of sn-glycerol 3-phosphate to form 1-acyl-sn-glycerol 3-phosphate (lysophosphatidic acid or LPA). Third, the enzyme 1-acyl-sn-glycerol-3-phosphate acyltransferase converts LPA into phosphatidic acid (PA or 1,2-diacyl-sn-glycerol 3-phosphate) by esterifying an acyl-group to the sn-2 position of the glycerol backbone. PA is then transferred to the inner mitochondrial membrane to continue cardiolipin synthesis. Fourth, magnesium-dependent phosphatidate cytidylyltransferase catalyzes the conversion of PA into CDP-diacylglycerol. Fifth, CDP-diacylglycerol--glycerol-3-phosphate 3-phosphatidyltransferase synthesizes phosphatidylglycerophosphate (PGP). Sixth, phosphatidylglycerophosphatase and protein-tyrosine phosphatase dephosphorylates PGP to form phosphatidylglycerol (PG). Last, cardiolipin synthase catalyzes the synthesis of cardiolipin by transferring a phosphatidyl group from a second CDP-diacylglycerol to PG. It requires a divalent metal cation cofactor.

## References
PMID 16678169, PMID 21173190, PMID 22409430, PMID 16460752, PMID 24549054, PMID 7772607, PMID 14702039, PMID 17974005